One subsystem of KBase model GCF_001887285.1, a genome-scale metabolic model of Microbacterium paludicola: 10 reactions and 11 genes.
The model file names no subsystems; reactions are grouped by the subsystem or pathway that their identifiers have in BiGG, VMH, KEGG or MetaCyc, so a group may be only a fragment of its pathway.

- ATP + D-Tagatose 6-phosphate ⇌ ADP + H+ + D-Tagatose 1,6-biphosphate in the cytosol. ATP:D-tagatose-6-phosphate 1-phosphotransferase (EC 2.7.1.11, 2.7.1.144, 2.7.1.56), encoded by BO218_RS03845 or BO218_RS16050. KEGG R03236.
- UDP-glucose ⇌ UDP-galactose in the cytosol. UDPglucose 4-epimerase (EC 5.1.3.2), encoded by BO218_RS09630 and BO218_RS08230 and BO218_RS08160 and BO218_RS12760. KEGG R00291.
- UDP-galactose ⇌ UDP-D-galacto-1,4-furanose in the cytosol. UDP-D-galactopyranose furanomutase (EC 5.4.99.9), encoded by BO218_RS15105. KEGG R00505.
- UTP + D-Galactose 1-phosphate ⇌ PPi + UDP-galactose in the cytosol. UTP:alpha-D-galactose-1-phosphate uridylyltransferase (EC 2.7.7.10), encoded by BO218_RS08240. KEGG R00502.
- H2O + Stachyose → Galactose + Melitose in the cytosol. a-galactosidase (stachyose) (EC 3.2.1.22), encoded by BO218_RS15965. KEGG R06152.
- H2O + Melibiose ⇌ D-Glucose + Galactose in the cytosol. melibiose galactohydrolase (EC 3.2.1.22), encoded by BO218_RS15965. KEGG R06091.
- ATP + Galactose ⇌ ADP + H+ + D-Galactose 1-phosphate in the cytosol. ATP:D-galactose 1-phosphotransferase (EC 2.7.1.6), encoded by BO218_RS08245. KEGG R01092.
- H2O + Melitose → Sucrose + Galactose in the cytosol. Raffinose galactohydrolase (EC 3.2.1.22), encoded by BO218_RS15965. KEGG R06070.
- H2O + Sucrose → D-Glucose + D-Fructose in the cytosol. sucrose glucohydrolase (EC 3.2.1.10, 3.2.1.20, 3.2.1.48), encoded by BO218_RS11925. KEGG R06087.
- H2O + Manninotriose → Galactose + Melibiose in the cytosol. rxn03838 (EC 3.2.1.22), encoded by BO218_RS15965. KEGG R06096.

Subsystem: Galactose metabolism